Cardiolipin Biosynthesis CL(i-12:0/15:0/i-20:0/i-22:0) (SMP0679914)

Organism: Rattus norvegicus
Category: Metabolite Pathway / Metabolic
Propagated by homology from SMP0232602

Summary:
Cardiolipin (CL) is an important component of the inner mitochondrial membrane where it constitutes about 20% of the total lipid composition. It is essential for the optimal function of numerous enzymes that are involved in mitochondrial energy metabolism (Wikipedia). Cardiolipin biosynthesis occurs mainly in the mitochondria, but there also exists an alternative synthesis route for CDP-diacylglycerol that takes place in the endoplasmic reticulum. This second route may supplement this pathway. All membrane-localized enzymes are coloured dark green in the image. First, dihydroxyacetone phosphate (or glycerone phosphate) from glycolysis is used by the cytosolic enzyme glycerol-3-phosphate dehydrogenase [NAD(+)] to synthesize sn-glycerol 3-phosphate. Second, the mitochondrial outer membrane enzyme glycerol-3-phosphate acyltransferase esterifies an acyl-group to the sn-1 position of sn-glycerol 3-phosphate to form 1-acyl-sn-glycerol 3-phosphate (lysophosphatidic acid or LPA). Third, the enzyme 1-acyl-sn-glycerol-3-phosphate acyltransferase converts LPA into phosphatidic acid (PA or 1,2-diacyl-sn-glycerol 3-phosphate) by esterifying an acyl-group to the sn-2 position of the glycerol backbone. PA is then transferred to the inner mitochondrial membrane to continue cardiolipin synthesis. Fourth, magnesium-dependent phosphatidate cytidylyltransferase catalyzes the conversion of PA into CDP-diacylglycerol. Fifth, CDP-diacylglycerol--glycerol-3-phosphate 3-phosphatidyltransferase synthesizes phosphatidylglycerophosphate (PGP). Sixth, phosphatidylglycerophosphatase and protein-tyrosine phosphatase dephosphorylates PGP to form phosphatidylglycerol (PG). Last, cardiolipin synthase catalyzes the synthesis of cardiolipin by transferring a phosphatidyl group from a second CDP-diacylglycerol to PG. It requires a divalent metal cation cofactor.

References:
PMID 15057822, PMID 22673903, PMID 15489334, PMID 15632090